One subsystem of Bacteroides sp. D1 (cgj-tang/MAMBO_MCMC_run), a genome-scale metabolic model of Bacteroides sp. D1: 10 reactions and 20 genes.
The model file names no subsystems; reactions are grouped by the subsystem or pathway that their identifiers have in BiGG, VMH, KEGG or MetaCyc, so a group may be only a fragment of its pathway.

1. Alanine dehydrogenase (EC 1.4.1.1)
   L-alanine + Water + Nicotinamide adenine dinucleotide <=> proton + Nicotinamide adenine dinucleotide - reduced + Ammonium + pyruvate  (cytosol)
   Genes: 0000000.0.peg.2241

2. alanine racemase, EC 5.1.1.1
   L-alanine <=> D-alanine  (cytosol)
   Genes: 556258.5.peg.3179

3. D-alanine--D-alanine ligase (EC 6.3.2.4)
   2 D-alanine + ATP => ADP + D-Alanyl-D-alanine + proton + hydrogenphosphate  (cytosol)
   Genes: 0000000.0.peg.2180

4. argininosuccinate synthase, reversible, EC 6.3.4.5
   L-aspartate(1-) + ATP + L-citrulline <=> AMP + N(omega)-(L-Arginino)succinate + proton + Diphosphate  (cytosol)
   Genes: 556258.5.peg.2117

5. asparagine synthase (glutamine-hydrolysing), EC 6.3.5.4
   L-aspartate(1-) + ATP + L-glutamine + Water => AMP + L-asparagine + L-glutamate(1-) + proton + Diphosphate  (cytosol)
   Genes: 556258.5.peg.3718

6. L-Asparagine amidohydrolase Alanine and aspartate metabolism / Cyanoamino acid metabolism / Nitrogen metabolism EC:3.5.1.1 EC:3.5.1.38
   L-asparagine + Water => L-aspartate(1-) + Ammonium  (cytosol)
   Genes: 556258.5.peg.3743 or 556258.5.peg.3955 or 556258.5.peg.730

7. asparagine synthetase, EC 6.3.1.1
   L-aspartate(1-) + ATP + Ammonium => AMP + L-asparagine + proton + Diphosphate  (cytosol)
   Genes: 556258.5.peg.2572

8. L-aspartate oxidase, EC 1.4.3.16
   L-aspartate(1-) + Water + O2 => Hydrogen peroxide + Ammonium + Oxaloacetate  (cytosol)
   Genes: 0000000.0.peg.290

9. aspartate transaminase, EC 2.6.1.1
   2-Oxoglutarate + L-aspartate(1-) <=> L-glutamate(1-) + Oxaloacetate  (cytosol)
   Genes: 556258.5.peg.1179 or 556258.5.peg.2172 or 556258.5.peg.2323 or 556258.5.peg.2999 or 556258.5.peg.3980 or 556258.5.peg.4591

10. L-aspartase, EC 4.3.1.1
   L-aspartate(1-) => Fumarate + Ammonium  (cytosol)
   Genes: 556258.5.peg.2446 or 556258.5.peg.3509 or 556258.5.peg.3956 or 556258.5.peg.733

Subsystem: Alanine and Aspartate Metabolism